BiGGr 562_29033: Nitrogen metabolism
Organism: Escherichia coli (genome 562.29033)
14 reactions and 12 genes.
The model file names no subsystems; reactions are grouped by the subsystem or pathway that their identifiers have in BiGG, VMH, KEGG or MetaCyc, so a group may be only a fragment of its pathway.

- CO2 + H2O <=> hydron + hydrogencarbonate in the cytosol. HCO3 equilibration reaction, encoded by IHPHHPKO_00886 or IHPHHPKO_01132. Rhea 10748.
- cyanate + 3 hydron + hydrogencarbonate => 2 CO2 + ammonium in the cytosol. Cyanate aminohydrolase (EC 4.2.1.104), encoded by IHPHHPKO_01133.
- H2O + 2 hydron + (-)-ureidoglycolate => CO2 + glyoxylate + 2 ammonium in the cytosol. Ureidoglycolate hydrolase (EC 3.5.1.116, 3.5.3.19), encoded by IHPHHPKO_01288. Rhea 19809.
- ATP(4-) + CO2 + ammonium <=> ADP(3-) + carbamoyl phosphate(2-) + 2 hydron in the cytosol. Carbamate kinase (EC 2.7.2.2), encoded by IHPHHPKO_01303.
- hydron + NADH(2-) + 2 nitric oxide => H2O + dinitrogen oxide + NAD(1-) in the cytosol. NADH:flavorubredoxin oxidoreductase (EC 1.7.1.14), encoded by IHPHHPKO_03590 and IHPHHPKO_03589. Rhea 29607.
- allantoate + H2O + 2 hydron => CO2 + ammonium + (S)-2-ureidoglycine zwitterion in the cytosol. Allantoate amidinohydrolase, encoded by IHPHHPKO_01298. Rhea 27485.
- H2O + (S)-2-ureidoglycine zwitterion => ammonium + (-)-ureidoglycolate in the cytosol. ureidoglycine aminohydrolase, encoded by IHPHHPKO_01297. Rhea 25241.
- 1-(5-hydroxy-2-oxo-2,3-dihydroimidazol-4-yl)urea + H2O => allantoate + hydron in the cytosol. allantoinase (EC 3.5.2.5), encoded by IHPHHPKO_01294.
- NADPH(4-) + 2 nitric oxide + 2 dioxygen => hydron + NADP(3-) + 2 nitrate in the cytosol. nitric oxide dioxygenase (EC 1.14.12.17), encoded by IHPHHPKO_03422. Rhea 19465.
- NADH(2-) + 2 nitric oxide + 2 dioxygen => hydron + NAD(1-) + 2 nitrate in the cytosol. nitric oxide dioxygenase (EC 1.14.12.17), encoded by IHPHHPKO_03422. Rhea 19469.
- dopaminium(1+) + H2O + dioxygen => 3,4-dihydroxyphenylacetaldehyde + hydrogen peroxide + ammonium in the periplasm. 4-(2-Aminoethyl)-1,2-benzenediol:oxygen oxidoreductase(deaminating)(flavin-containing) (EC 1.4.3.21, 1.4.3.4, 1.4.9.2), encoded by IHPHHPKO_02236. Rhea 27946.
- H2O + dioxygen + tyraminium => (4-hydroxyphenyl)acetaldehyde + hydrogen peroxide + ammonium in the periplasm. Tyramine:oxygen oxidoreductase(deaminating)(flavin-containing) (periplasm) (EC 1.4.3.21, 1.4.3.22, 1.4.3.4), encoded by IHPHHPKO_02236. Rhea 30591.
- H2O + dioxygen + 2-phenylethanaminium => hydrogen peroxide + ammonium + phenylacetaldehyde in the periplasm. Phenethylamine oxidase (EC 1.4.3.21, 1.4.3.22, 1.4.3.4), encoded by IHPHHPKO_02236. Rhea 25265.
- oxalurate + phosphate => carbamoyl phosphate(2-) + oxamate in the cytosol. oxamate transcarbamoylase (EC 2.1.3.5), no gene assigned. Rhea 22984.